ecoli_k12-draft (kshitijtandon/fisabio-gapseq-workshop): L-serine degradation
Organism: an organism or community that the file does not name
3 reactions and 3 genes.

1. L-serine ammonia-lyase, EC 4.3.1.19, 4.2.1.16
   L-Serine -> Pyruvate + NH3  (cytosol)
   Genes: NP_417587.1 or YP_026204.1 or NP_418220.1

2. L-Serine hydro-lyase (deaminating), EC 4.3.1.17, 4.2.1.13
   L-Serine <-> H2O + Dehydroalanine  (cytosol)
   Genes: NP_417587.1 or YP_026204.1

3. 2-Aminoacrylate aminohydrolase, EC 4.3.1.17, 4.2.1.13
   H2O + Dehydroalanine -> Pyruvate + NH3  (cytosol)
   Genes: NP_417587.1 or YP_026204.1